AGORA 1.03 Achromobacter xylosoxidans A8: Nitrogen metabolism
Organism: Achromobacter xylosoxidans A8
15 reactions and 26 genes.

1. Nitrogen:(NAD) oxidoreductase (N2O-forming)
   H+ + Nitrous oxide + NADH => H2O + Nitrogen + NAD+  (cytosol)
   Genes: g.3268.peg.3666

2. Respiratory nitrate reductase, periplasmic (Menaquinol)
   Menaquinol 8 [cytosol] + Nitrate [extracellular space] => H2O [extracellular space] + Menaquinone 8 [cytosol] + Nitrite [extracellular space]
   Genes: 762376.5.peg.2446 and 762376.5.peg.2447 and 762376.5.peg.2448 and 762376.5.peg.2449 and 762376.5.peg.2450

3. NO-forming nitrite reductase, copper containing (Menaquinol)
   2 H+ [extracellular space] + Menaquinol 8 [cytosol] + 2 Nitrite [extracellular space] => 2 H2O [extracellular space] + Menaquinone 8 [cytosol] + 2 Nitric oxide [extracellular space]
   Genes: 762376.5.peg.2385

4. Nitric oxide reductase (Menaquinol)
   2 Nitric oxide [extracellular space] + Ubiquinol-8 [cytosol] => H2O [extracellular space] + Nitrous oxide [extracellular space] + Ubiquinone-8 [cytosol]
   Genes: 762376.5.peg.360

5. Nitrous-oxide reductase (Menaquinol)
   Nitrous oxide [extracellular space] + Ubiquinol-8 [cytosol] => H2O [extracellular space] + Nitrogen [extracellular space] + Ubiquinone-8 [cytosol]
   Genes: 762376.5.peg.4558 and 762376.5.peg.4559 and 762376.5.peg.4560 and 762376.5.peg.4561 and 762376.5.peg.4562 and 762376.5.peg.4563

6. NO-forming nitrite reductase, copper containing (Ubiquinol)
   2 H+ [extracellular space] + 2 Nitrite [extracellular space] + Ubiquinol-8 [cytosol] => 2 H2O [extracellular space] + 2 Nitric oxide [extracellular space] + Ubiquinone-8 [cytosol]
   Genes: 762376.5.peg.2385

7. Respiratory nitrate reductase, periplasmic (Ubiquinol)
   Nitrate [extracellular space] + Ubiquinol-8 [cytosol] => H2O [extracellular space] + Nitrite [extracellular space] + Ubiquinone-8 [cytosol]
   Genes: 762376.5.peg.2446 and 762376.5.peg.2447 and 762376.5.peg.2448 and 762376.5.peg.2449 and 762376.5.peg.2450

8. nitric oxide dioxygenase, EC 1.14.12.17
   NADH + 2 Nitric oxide + 2 O2 => H+ + NAD+ + 2 Nitrate  (cytosol)
   Genes: g.3268.peg.1366

9. Nitrate reductase (Ubiquinol-8)
   2 H+ [cytosol] + Nitrate [cytosol] + Ubiquinol-8 [cytosol] => H2O [cytosol] + 2 H+ [extracellular space] + Nitrite [cytosol] + Ubiquinone-8 [cytosol]
   Genes: 762376.5.peg.2974 and 762376.5.peg.2975 and 762376.5.peg.2976 and 762376.5.peg.2977 and 762376.5.peg.2978 and 762376.5.peg.2979

10. Reduced azurin oxygen oxidoreductase
   H2O + Nitric oxide + Oxidized azurin <=> 2 H+ + Nitrite + Reduced azurin  (cytosol)
   Genes: g.3268.peg.1640

11. Nitrate reductase (Menaquinol-8)
   2 H+ [cytosol] + Menaquinol 8 [cytosol] + Nitrate [cytosol] => H2O [cytosol] + 2 H+ [extracellular space] + Menaquinone 8 [cytosol] + Nitrite [cytosol]
   Genes: 762376.5.peg.2974 and 762376.5.peg.2975 and 762376.5.peg.2976 and 762376.5.peg.2977 and 762376.5.peg.2978 and 762376.5.peg.2979

12. nitrate reductase NADH
   H+ + NADH + Nitrate => H2O + NAD+ + Nitrite  (cytosol)
   Genes: 762376.5.peg.5134

13. nitrate reductase NADPH
   H+ + NADPH + Nitrate => H2O + NADP+ + Nitrite  (cytosol)
   Genes: 762376.5.peg.5134

14. nitric oxide dioxygenase, EC 1.14.12.17
   NADPH + 2 Nitric oxide + 2 O2 => H+ + NADP+ + 2 Nitrate  (cytosol)
   Genes: g.3268.peg.1366

15. Ureidoglycolate hydrolase, EC 3.5.1.116, 3.5.3.19
   H2O + 2 H+ + (-)-Ureidoglycolate => CO2 + glyoxylate + 2 Ammonium  (cytosol)
   Genes: g.3268.peg.884 or g.3268.peg.5484 or g.3268.peg.1977

Genes: g.3268.peg.3666, 762376.5.peg.4558, 762376.5.peg.4559, 762376.5.peg.4560, 762376.5.peg.4561, 762376.5.peg.4562, 762376.5.peg.4563, 762376.5.peg.2385, 762376.5.peg.2974, 762376.5.peg.2975, 762376.5.peg.2976, 762376.5.peg.2977, 762376.5.peg.2978, 762376.5.peg.2979, 762376.5.peg.2446, 762376.5.peg.2447, 762376.5.peg.2448, 762376.5.peg.2449, 762376.5.peg.2450, g.3268.peg.1366, 762376.5.peg.360, 762376.5.peg.5134, g.3268.peg.1640, g.3268.peg.884, g.3268.peg.5484, g.3268.peg.1977